One subsystem of filtered-Reactions.tbl (DriesClose/Validation-PaRMMoSaHN), a genome-scale metabolic model of an organism or community that the file does not name: 8 reactions and 7 genes.

1. glutamate racemase, EC 5.1.1.3
   L-Glutamate <=> D-Glutamate  (cytosol)
   Genes: BPNJPA_02175

2. UDP-N-acetylmuramoyl-L-alanine:D-glutamate ligase(ADP-forming), EC 6.3.2.9
   ATP + D-Glutamate + UDP-N-acetylmuramoyl-L-alanine => H+ + ADP + Phosphate + UDP-N-acetylmuramoyl-L-alanyl-D-glutamate  (cytosol)
   Genes: BPNJPA_05765

3. UDP-N-acetylmuramoyl-L-alanyl-D-glutamate:(L)-meso-2,6-diaminoheptanedioate gamma-ligase (ADP-forming), EC 6.3.2.13
   ATP + meso-2,6-Diaminopimelate + UDP-N-acetylmuramoyl-L-alanyl-D-glutamate => H+ + ADP + Phosphate + UDP-N-acetylmuramoyl-L-alanyl-D-gamma-glutamyl-meso-2-6-diaminopimelate  (cytosol)
   Genes: BPNJPA_04335

4. Phosphoenolpyruvate:UDP-N-acetyl-D-glucosamine 1-carboxyvinyl-transferase, EC 2.5.1.7
   Phosphoenolpyruvate + UDP-N-acetylglucosamine => Phosphate + UDP-N-acetylglucosamine enolpyruvate  (cytosol)
   Genes: BPNJPA_14220

5. UDP-N-acetylmuramate:NADP+ oxidoreductase, EC 1.3.1.98, 1.1.1.158
   H+ + NADH + UDP-N-acetylglucosamine enolpyruvate => NAD + UDP-MurNAc  (cytosol)
   Genes: BPNJPA_01265

6. UDP-N-acetylmuramate:L-alanine ligase (ADP-forming), EC 6.3.2.8
   ATP + L-Alanine + UDP-MurNAc => H+ + ADP + Phosphate + UDP-N-acetylmuramoyl-L-alanine  (cytosol)
   Genes: BPNJPA_01430

7. UDP-N-acetylmuramate:NADP+ oxidoreductase, EC 1.3.1.98, 1.1.1.158
   H+ + NADPH + UDP-N-acetylglucosamine enolpyruvate => NADP + UDP-MurNAc  (cytosol)
   Genes: BPNJPA_01265

8. D-AlanineD-Alanine ligase (ADP-forming), EC 6.3.2.4
   ATP + 2 D-Alanine => H+ + ADP + Phosphate + Ala-Ala  (cytosol)
   Genes: BPNJPA_02245

Subsystem: UDP-N-acetylmuramoyl-pentapeptide biosynthesis I (meso-diaminopimelate containing)